Carotenoid biosynthesis in an organism or community that the file does not name
Subsystem of ModelinRefCondition_pgp181_9_c (bgoli/cbmpy-dev), a genome-scale metabolic model of an organism or community that the file does not name. It holds 13 reactions.
The model file names no subsystems; reactions are grouped by the subsystem or pathway that their identifiers have in BiGG, VMH, KEGG or MetaCyc, so a group may be only a fragment of its pathway.

1. Geranylgeranyl-diphosphate_geranylgeranyl-diphosphate geranylgeranyltransferase (PHYTES), EC 2.5.1.32, 2.5.1.99
   2 Geranylgeranyl diphosphate => Diphosphate + Prephytoene diphosphate  (cytosol)

2. prephytoene diphosphate_geranylgeranyl-diphosphategeranylgeranyltransferase (PHYTES2)
   Prephytoene diphosphate => Diphosphate + Phytoene  (cytosol)

3. Phytoene dehydrogenase (PHYTEDH1)
   NAD+ + Phytoene => H+ + NADH + Phytofluene  (cytosol)

4. Phytofluene dehydrogenase(2) (PHYTFDH2)
   NADP+ + Phytofluene => H+ + NADPH + zeta-Carotene  (cytosol)

5. zeta-carotene desaturase (ZCAROTDH1)
   H+ + O2 + NADPH + zeta-Carotene => 2 H2O + NADP+ + Neurosporene  (cytosol)

6. zeta-carotene desaturase(2) (ZCAROTDH2)
   H+ + O2 + NADPH + Neurosporene => 2 H2O + NADP+ + Lycopene  (cytosol)

7. Lycopene cyclase (LYCOPC), EC 5.5.1.19
   Lycopene => gamma-Carotene  (cytosol)

8. gamma carotene bcyclase (GCATENEC), EC 5.5.1.19
   gamma-Carotene => beta-Carotene  (cytosol)

9. beta-carotene ketolase (BCAROKE), EC 1.13.99, 1.14.99
   O2 + beta-Carotene => H2O + Echinenone  (cytosol)

10. beta-carotene hydroxylase (BCAROHX)
   H+ + O2 + NADPH + beta-Carotene => H2O + NADP+ + beta-Cryptoxanthin  (cytosol)

11. beta-carotene hydroxylase (BCAROHX2)
   H+ + O2 + NADPH + beta-Cryptoxanthin => H2O + NADP+ + Zeaxanthin  (cytosol)

12. Phytofluene dehydrogenase (PHYTFDH1)
   NAD+ + Phytofluene => H+ + NADH + zeta-Carotene  (cytosol)

13. Phytoene dehydrogenase(2) (PHYTEDH2)
   NADP+ + Phytoene => H+ + NADPH + Phytofluene  (cytosol)